Transport, Outer Membrane in Streptomyces tsukubensis NRRL18488
Subsystem of EMBL GEMs Streptomyces tsukubensis NRRL18488, a genome-scale metabolic model of Streptomyces tsukubensis NRRL18488. It holds 16 reactions and 2 genes.
The model file names no subsystems; reactions are grouped by the subsystem or pathway that their identifiers have in BiGG, VMH, KEGG or MetaCyc, so a group may be only a fragment of its pathway.

1. Ketogluconate transport via diffusion  extracellular to periplasm (2DHGLCNtex)
   2-Dehydro-D-gluconate [extracellular space] <=> 2-Dehydro-D-gluconate [periplasm]

2. 4-hydroxybenzaldehyde transport via diffusion (extracellular to periplasm) (4HBALDtex)
   4-Hydroxybenzaldehyde [extracellular space] <=> 4-Hydroxybenzaldehyde [periplasm]
   Genes: B7R87_RS21655

3. 4-Hydroxybenzoate transport (extracellular) (4HBZtex)
   4-Hydroxybenzoate [extracellular space] <=> 4-Hydroxybenzoate [periplasm]
   Genes: B7R87_RS21655

4. Arsenate transporter (extracellular to periplasm) (ASO4tex)
   Arsenate [extracellular space] <=> Arsenate [periplasm]
   Genes: B7R87_RS21655

5. Benzaldehyde transport via diffusion (Extra-organism to periplasm) (BZALtex)
   Benzaldehyde [periplasm] <=> Benzaldehyde [extracellular space]
   Genes: B7R87_RS21655

6. Deoxyadenosine transport via diffusion (extracellular to periplasm) (DADNtex)
   Deoxyadenosine [extracellular space] <=> Deoxyadenosine [periplasm]

7. Deoxycytidine transport via diffusion (extracellular to periplasm) (DCYTtex)
   Deoxycytidine [extracellular space] <=> Deoxycytidine [periplasm]

8. Fatty acid (dodecanoate) transport via facilitated irreversible diffusion (extracellular to periplasm) (DDCAtexi)
   Dodecanoate (n-C12:0) [extracellular space] => Dodecanoate (n-C12:0) [periplasm]

9. Guanine transport via diffusion (extracellular to periplasm) (GUAtex)
   Guanine [extracellular space] <=> Guanine [periplasm]
   Genes: B7R87_RS21655

10. 4-hydroxyphenylacetate transport via diffusion (extracellular to periplasm) (HPAtex)
   4-Hydroxyphenylacetate [extracellular space] <=> 4-Hydroxyphenylacetate [periplasm]
   Genes: B7R87_RS10135

11. Inosine transport via diffusion (extracellular to periplasm) (INStex)
   Inosine [extracellular space] <=> Inosine [periplasm]

12. Octadecenoate (n-C18:1) transport via facilitated irreversible diffusion (extracellular to periplasm) (OCDCEAtexi)
   Octadecenoate (n-C18:1) [extracellular space] => Octadecenoate (n-C18:1) [periplasm]

13. Oxalate:Formate antiporter (extracellular to periplasm) (OXFOtex)
   Oxalate [extracellular space] <=> Oxalate [periplasm]
   Genes: B7R87_RS21655

14. Protoheme transport irreversible out via diffusion (periplasm to extracellular) (PHEMEtiex)
   Protoheme [periplasm] => Protoheme [extracellular space]

15. Toluene  outer membrane porin transport (TOLtex)
   Toluene [extracellular space] <=> Toluene [periplasm]
   Genes: B7R87_RS21655

16. Uridine transport via diffusion (extracellular to periplasm) (URItex)
   Uridine [extracellular space] <=> Uridine [periplasm]

Genes: B7R87_RS21655, B7R87_RS10135